AGORA2 Coprococcus nov ERR2230098: Beta-alanine metabolism
Organism: Coprococcus nov ERR2230098
3 reactions and 1 gene.

1. Aminobutyraldehyde Dehydrogenase, EC 1.2.1.-, 1.2.1.19, 1.2.1.3
   4-Aminobutanal + H2O + NAD+ => 4-Aminobutanoate + 2 H+ + NADH  (cytosol)
   Genes: ERR2230098.contigs.RAST.CDS.1741

2. 4-Aminobutyraldehyde:nad[c]+ oxidoreductase, EC 1.2.1.3
   4-Aminobutanal + H2O + NADP+ <=> 4-Aminobutanoate + 2 H+ + NADPH  (cytosol)
   Genes: ERR2230098.contigs.RAST.CDS.1741

3. Beta-Aminopropion Aldehyde:NAD+ Oxidoreductase
   beta-Aminopropion aldehyde + H2O + NAD+ => beta-alanine + 2 H+ + NADH  (cytosol)
   Genes: ERR2230098.contigs.RAST.CDS.1741